Glyoxylate and dicarboxylate metabolism in Eisenbergiella nov ERR2221109
Subsystem of AGORA2 Eisenbergiella nov ERR2221109, a genome-scale metabolic model of Eisenbergiella nov ERR2221109, version 2.01. It holds 5 reactions and 8 genes.

reaction | equation | compartment | EC | gene rule | PMID
Glyoxylate Oxidase | glyoxylate + Water + Nicotinamide adenine dinucleotide -> 2 proton + Nicotinamide adenine dinucleotide - reduced + oxalate(2-) | cytosol | - | ERR2221109.contigs.RAST.CDS.2035 | -
Phosphoglycolate Phosphatase | 2-phosphonatoglycolate(3-) + Water -> glycolate + hydrogenphosphate | cytosol | 3.1.3.18 | ERR2221109.contigs.RAST.CDS.222 or ERR2221109.contigs.RAST.CDS.221 or ERR2221109.contigs.RAST.CDS.2398 | -
L(+)-tartrate dehydratase | L-tartrate -> Water + Oxaloacetate | cytosol | 4.2.1.32 | ERR2221109.contigs.RAST.CDS.3262 or ERR2221109.contigs.RAST.CDS.3261 | -
tartronate semialdehyde reductase irreversible | 2-Hydroxy-3-oxopropanoate + proton + Nicotinamide adenine dinucleotide - reduced -> D-glycerate + Nicotinamide adenine dinucleotide | cytosol | - | ERR2221109.contigs.RAST.CDS.3596 or ERR2221109.contigs.RAST.CDS.75 | -
tartronate semialdehyde reductase, NADP | 2-Hydroxy-3-oxopropanoate + proton + Nicotinamide adenine dinucleotide phosphate - reduced <-> D-glycerate + Nicotinamide adenine dinucleotide phosphate | cytosol | 1.1.1.60 | ERR2221109.contigs.RAST.CDS.3596 or ERR2221109.contigs.RAST.CDS.75 | -

Genes: ERR2221109.contigs.RAST.CDS.2035, ERR2221109.contigs.RAST.CDS.222, ERR2221109.contigs.RAST.CDS.221, ERR2221109.contigs.RAST.CDS.2398, ERR2221109.contigs.RAST.CDS.3262, ERR2221109.contigs.RAST.CDS.3261, ERR2221109.contigs.RAST.CDS.3596, ERR2221109.contigs.RAST.CDS.75